Exchange and demand reactions in Bacteroides salyersiae
Subsystem of 291644.0 (lanl/friendlyNets), a genome-scale metabolic model of Bacteroides salyersiae. It holds 68 reactions.

Boundary reactions, extracellular space, both ways: H+; Adenosine; Urea; Pb; Deoxyuridine; PPi; Cd2+; Cbl; Inosine; L-Glutamate; Na+; Cytidine; Cu2+; Thymidine; L-Arabinose; chromate; NH3; K+; Phosphate; Deoxyadenosine; Zn2+; Uridine; D-Glucose; Deoxycytidine; Spermidine; Xylose; L-Aspartate; Butyro-betaine; Deoxyguanosine; Putrescine; Glucuronate; Deoxyinosine; D-Galacturonate; Galactose; Fe2+; L-Lactate; BET; Mn2+; Co2+; Guanosine; ARSENOBETAINE; Cl-; Hg2+; crotonobetaine; Mg; L-Fucose; Sulfate; Vitamin B12; L-Rhamnose; L-Lysine; Adenine; Calomide; Oxalate; Formate; H2O; fe3; O2; Methanol; CO2.
Boundary reactions, cytosol, leaves the system: S-Adenosyl-4-methylthio-2-oxobutanoate; Biomass; glycogen(n-1).
Boundary reactions, extracellular space, enters the system: Thiamin; GSH; Ca2+; Heme; BIOT; 1,2-Diacyl-sn-glycerol dioctadecanoyl.